Lactobacillus plantarum strain Lp1612 (Tjmoutinho/Lactobacillus): Drug metabolism - cytochrome P450
Organism: Lactiplantibacillus plantarum
3 reactions and 5 genes.
The model file names no subsystems; reactions are grouped by the subsystem or pathway that their identifiers have in BiGG, VMH, KEGG or MetaCyc, so a group may be only a fragment of its pathway.

- NAD + 4-Hydroxy-5-phenyltetrahydro-1,3-oxazin-2-one <-> NADH + H+ + 5-Phenyl-1,3-oxazinane-2,4-dione in the cytosol. 4-hydroxy-5-phenyltetrahydro-1,3-oxazin-2-one:NAD+ oxidoreductase (EC 1.1.1.1), encoded by 1590_._181_._peg_._1509 or 1590_._181_._peg_._183 or 1590_._181_._peg_._2881 or 1590_._181_._peg_._3133 or 1590_._181_._peg_._496.
- NADH + H+ + Aldophosphamide <-> NAD + Alcophosphamide in the cytosol. alcophosphamide:NAD+ oxidoreductase (EC 1.1.1.1), encoded by 1590_._181_._peg_._1509 or 1590_._181_._peg_._183 or 1590_._181_._peg_._2881 or 1590_._181_._peg_._3133 or 1590_._181_._peg_._496.
- NAD + 2-Phenyl-1,3-propanediol monocarbamate <-> NADH + H+ + 3-Carbamoyl-2-phenylpropionaldehyde in the cytosol. 2-phenyl-1,3-propanediol monocarbamate:NAD+ oxidoreductase (EC 1.1.1.1), encoded by 1590_._181_._peg_._1509 or 1590_._181_._peg_._183 or 1590_._181_._peg_._2881 or 1590_._181_._peg_._3133 or 1590_._181_._peg_._496.